Biosynthesis of ansamycins in Actinosynnema mirum (strain ATCC 29888 / DSM 43827 / NBRC 14064 / IMRU 3971)
Subsystem of Path2Models BMID000000141939, a genome-scale metabolic model of Actinosynnema mirum (strain ATCC 29888 / DSM 43827 / NBRC 14064 / IMRU 3971). It holds 8 reactions and 11 genes.
The model assigns no subsystems; reactions are grouped by the KEGG pathway of their KEGG reaction, so a group may be only a fragment of its pathway. Arrows are two-way because the pipeline did not curate directions.

1. sedoheptulose-7-phosphate:D-glyceraldehyde-3-phosphate glycolaldehydetransferase (MNXR60191_i), EC 2.2.1.-, 2.2.1.1
   sedoheptulose 7-phosphate(2-) + 1-deoxy-1-imino-D-erythrose 4-phosphate ⇌ 3-amino-3-deoxy-D-fructose 6-phosphate + D-ribose 5-phosphate  (intracellular)
   Genes: Amir_5186 or Amir_5715 or Amir_5716

2. R06594 (MNXR23908_i)
   H(+) + NADH(2-) + UDP-3-keto-D-glucose ⇌ UDP-D-glucose(2-) + NAD(+)  (intracellular)
   Genes: Amir_3288

3. R06586 (MNXR16736_i)
   UDP-3-keto-D-glucose ⇌ UDP-kanosamine  (intracellular)
   Genes: Amir_3196 or Amir_3287

4. R06587 (MNXR16737_i)
   UDP-kanosamine ⇌ kanosamine  (intracellular)
   Genes: Amir_3289

5. R06588 (MNXR16738_i)
   H(+) + kanosamine-6-phosphate + ADP ⇌ ATP + kanosamine  (intracellular)
   Genes: Amir_3285

6. R06595 (MNXR60193_i)
   H(+) + H2O + 3-amino-5-hydroxybenzoate ⇌ AminoDHS  (intracellular)
   Genes: Amir_3196 or Amir_3287

7. R06593 (MNXR60192_i)
   H2O + AminoDHS ⇌ 5-deoxy-5-amino-3-dehydroquinate  (intracellular)
   Genes: Amir_3195 or Amir_3286

8. R06592 (MNXR16742_i)
   3,4-dideoxy-4-amino-D-arabino-heptulosonate 7-phosphate ⇌ 5-deoxy-5-amino-3-dehydroquinate + phosphate  (intracellular)
   Genes: Amir_3296